Organism: Escherichia coli O157:H7
Category: Metabolite Pathway / Metabolic

Summary:
Phospholipids are membrane components in E. coli. The major phospholipids of E. coli are phosphatidylethanolamine, phosphatidylglycerol, and cardiolipin. All phospholipids contain sn-glycerol-3-phosphate esterified with fatty acids at the sn-1 and sn-2 positions. The reaction starts from a glycerone phosphate (dihydroxyacetone phosphate) produced in glycolysis. The glycerone phosphate is transformed into an sn-glycerol 3-phosphate (glycerol 3 phosphate) by NADPH-driven glycerol-3-phosphate dehydrogenase. sn-Glycerol 3-phosphate is transformed to a 1-acyl-sn-glycerol 3-phosphate (lysophosphatidic acid). This can be achieved by an sn-glycerol-3-phosphate acyltransferase that interacts either with a long-chain acyl-CoA or with an acyl-[acp]. The 1-acyl-sn-glycerol 3-phosphate is transformed into a 1,2-diacyl-sn-glycerol 3-phosphate (phosphatidic acid) through a 1-acylglycerol-3-phosphate O-acyltransferase. This compound is then converted into a CPD-diacylglycerol through a CTP phosphatidate cytididyltransferase. CPD-diacylglycerol can be transformed either into an L-1-phosphatidylserine or an L-1-phosphatidylglycerol-phosphate through a phosphatidylserine synthase or a phosphatidylglycerophosphate synthase, respectively. The L-1-phosphatidylserine transforms into L-1-phosphatidylethanolamine through a phosphatidylserine decarboxylase. On the other hand, L-1-phosphatidylglycerol-phosphate gets transformed into an L-1-phosphatidyl-glycerol through a phosphatidylglycerophosphatase. These 2 products combine to produce a cardiolipin and an ethanolamine. The L-1 phosphatidyl-glycerol can also interact with cardiolipin synthase resulting in a glycerol and a cardiolipin.

References:
PMID 8041620, PMID 9278503, PMID 16738553, PMID 10074094, PMID 6251087, PMID 6997313, PMID 1557036, PMID 2995358, PMID 2002065, PMID 9205837, PMID 3042771, PMID 7610040, PMID 3003065, PMID 8195097, PMID 9097040, PMID 2846511, PMID 8940025

Pathway: Cardiolipin Biosynthesis CL(17:0/18:1(11Z)/17:0/18:1(11Z)) (SMP0672686)